Cardiolipin Biosynthesis CL(13:0/a-13:0/16:0/i-24:0) (PW197774)

Organism: Homo sapiens
Category: Metabolic

Reactions among these elements
1. Dihydroxyacetone phosphate + NADH => Glycerol 3-phosphate + NAD; catalyst: Glycerol-3-phosphate dehydrogenase [NAD(+)], cytoplasmic (GPD1)

Proteins
Glycerol-3-phosphate dehydrogenase [NAD(+)], cytoplasmic (GPD1, P21695); 1-Acyl-sn-glycerol-3-phosphate acyltransferase epsilon (AGPAT5, Q9NUQ2); Phosphatidate cytidylyltransferase 2 (CDS2, O95674); CDP-diacylglycerol--glycerol-3-phosphate 3-phosphatidyltransferase, mitochondrial (PGS1, Q32NB8); Phosphatidylglycerophosphatase and protein-tyrosine phosphatase 1 (PTPMT1, Q8WUK0); Cardiolipin synthase (CRLS1, Q9UJA2); Glycerol-3-phosphate acyltransferase

Genes in the diagram
GPAM

Metabolites
Anteisotridecanoyl-CoA; Coenzyme A; Cytidine monophosphate; Cytidine triphosphate; Dihydroxyacetone phosphate; Glycerol 3-phosphate; Hydrogen Ion; NAD; NADH; PG(16:0/16:0); Phosphate; Pyrophosphate; Tridecanoyl-CoA; Water

Summary
Cardiolipin (CL) is an important component of the inner mitochondrial membrane where it constitutes about 20% of the total lipid composition. It is essential for the optimal function of numerous enzymes that are involved in mitochondrial energy metabolism (Wikipedia). Cardiolipin biosynthesis occurs mainly in the mitochondria, but there also exists an alternative synthesis route for CDP-diacylglycerol that takes place in the endoplasmic reticulum. This second route may supplement this pathway. All membrane-localized enzymes are coloured dark green in the image. First, dihydroxyacetone phosphate (or glycerone phosphate) from glycolysis is used by the cytosolic enzyme glycerol-3-phosphate dehydrogenase [NAD(+)] to synthesize sn-glycerol 3-phosphate. Second, the mitochondrial outer membrane enzyme glycerol-3-phosphate acyltransferase esterifies an acyl-group to the sn-1 position of sn-glycerol 3-phosphate to form 1-acyl-sn-glycerol 3-phosphate (lysophosphatidic acid or LPA). Third, the enzyme 1-acyl-sn-glycerol-3-phosphate acyltransferase converts LPA into phosphatidic acid (PA or 1,2-diacyl-sn-glycerol 3-phosphate) by esterifying an acyl-group to the sn-2 position of the glycerol backbone. PA is then transferred to the inner mitochondrial membrane to continue cardiolipin synthesis. Fourth, magnesium-dependent phosphatidate cytidylyltransferase catalyzes the conversion of PA into CDP-diacylglycerol. Fifth, CDP-diacylglycerol--glycerol-3-phosphate 3-phosphatidyltransferase synthesizes phosphatidylglycerophosphate (PGP). Sixth, phosphatidylglycerophosphatase and protein-tyrosine phosphatase dephosphorylates PGP to form phosphatidylglycerol (PG). Last, cardiolipin synthase catalyzes the synthesis of cardiolipin by transferring a phosphatidyl group from a second CDP-diacylglycerol to PG. It requires a divalent metal cation cofactor.

References
PMID 16678169, PMID 21173190, PMID 22409430, PMID 18238778, PMID 16460752